AGORA2 Escherichia coli EC302 04: Phenylalanine metabolism
Organism: Escherichia coli EC302 04
34 reactions and 41 genes.

1. 3-hydroxycinnamate hydroxylase, EC 1.14.13.-
   3-hydroxycinnamic acid + H+ + NADH + O2 → 2,3-dihydroxicinnamic acid + H2O + NAD+  (cytosol)
   Genes: C381_RS18885

2. 2,3-dihydroxycinnamate 1,2-dioxygenase, EC 1.13.11.16
   2,3-dihydroxicinnamic acid + O2 → H+ + 2-hydroxy-6-ketononatrienedioate  (cytosol)
   Genes: C381_RS18890

3. 2-hydroxy-6-ketononotrienedioate hydrolase, EC 3.7.1.14
   H2O + 2-hydroxy-6-ketononatrienedioate → Fumarate + H+ + 2-Oxopent-4-enoate  (cytosol)
   Genes: C381_RS18895

4. 2-oxopent-4-enoate hydratase, EC 4.2.1.80
   H2O + 2-Oxopent-4-enoate → 4-Hydroxy-2-oxopentanoate  (cytosol)
   Genes: C381_RS18900 or WP_000160745.1

5. 4-hydroxy-2-oxopentanoate aldolase, EC 4.1.3.39
   4-Hydroxy-2-oxopentanoate → Acetaldehyde + Pyruvate  (cytosol)
   Genes: (WP_001013499.1 or C381_RS18910) or (C381_RS18910 or WP_001013499.1)

6. 3-(3-hydroxy-phenyl)propionate hydroxylase, EC 1.14.13.-
   3-(3-hydroxy-phenyl)propionate + H+ + NADH + O2 → 3-(2,3-Dihydroxyphenyl)propanoate + H2O + NAD+  (cytosol)
   Genes: C381_RS18885

7. 2,3-dihydroxypheylpropionate 1,2-dioxygenase, EC 1.13.11.16
   3-(2,3-Dihydroxyphenyl)propanoate + O2 → H+ + 2-Hydroxy-6-oxonona-2,4-diene-1,9-dioate  (cytosol)
   Genes: C381_RS18890

8. 2-hydroxy-6-ketonona-2,4-dienedioic acid hydrolase, EC 3.7.1.-
   H2O + 2-Hydroxy-6-oxonona-2,4-diene-1,9-dioate → H+ + 2-Oxopent-4-enoate + Succinate  (cytosol)
   Genes: C381_RS18895

9. 3-deoxy-D-arabino-heptulosonate 7-phosphate synthetase, EC 4.1.2.15
   D-Erythrose 4-phosphate + H2O + Phosphoenolpyruvate → 2-Dehydro-3-deoxy-D-arabino-heptonate 7-phosphate + phosphate  (cytosol)
   Genes: (C381_RS09135 or C381_RS06035 or C381_RS23055) and unknown genes

10. 3-dehydroquinate synthase, EC 4.2.3.4
   2-Dehydro-3-deoxy-D-arabino-heptonate 7-phosphate → 3-Dehydroquinate + phosphate  (cytosol)
   Genes: WP_000439839.1 or C381_RS17125

11. 3-dehydroquinate dehydratase, irreversible, EC 4.2.1.10
   3-Dehydroquinate → 3-Dehydroshikimate + H2O  (cytosol)
   Genes: C381_RS09070

12. shikimate dehydrogenase, EC 1.1.1.25
   3-Dehydroshikimate + H+ + NADPH ⇌ NADP+ + Shikimate  (cytosol)
   Genes: C381_RS20665 or C381_RS09065 or WP_000451231.1 or WP_000383471.1

13. shikimate:NAD+ 3-oxidoreductase
   NAD+ + Shikimate ⇌ 3-Dehydroshikimate + H+ + NADH  (cytosol)
   Genes: WP_000383471.1

14. shikimate kinase, EC 2.7.1.71
   ATP + Shikimate → ADP + H+ + Shikimate 5-phosphate  (cytosol)
   Genes: 1230480.3.3391_1.peg

15. 3-phosphoshikimate 1-carboxyvinyltransferase, EC 2.5.1.19
   Phosphoenolpyruvate + Shikimate 5-phosphate ⇌ 5-O-(1-Carboxyvinyl)-3-phosphoshikimate + phosphate  (cytosol)
   Genes: 1230480.3.4433_6.peg

16. chorismate synthase, EC 4.2.3.5
   5-O-(1-Carboxyvinyl)-3-phosphoshikimate → chorismate + phosphate  (cytosol)
   Genes: 1230480.3.1364.peg

17. chorismate mutase, EC 5.4.99.5
   chorismate → Prephenate  (cytosol)
   Genes: 1230480.3.3855_10.peg or 1230480.3.4567_10_13.peg or 1230480.3.4568_10_23.peg

18. L-arogenate aminotransferase
   L-Arogenate + 2-Oxoglutarate ⇌ L-glutamate + Prephenate  (cytosol)
   Genes: WP_001309772.1 or C381_RS12395

19. Phenylalanine Transaminase, EC 2.6.1.1, 2.6.1.42, 2.6.1.5, 2.6.1.57, 2.6.1.58, 2.6.1.9
   2-Oxoglutarate + L-phenylalanine ⇌ L-glutamate + keto-phenylpyruvate  (cytosol)
   Genes: 1230480.3.2115_21.peg or 1230480.3.240_16.peg or 1230480.3.314_20.peg or 1230480.3.4453_21.peg or 1230480.3.914_21.peg

20. L-arogenate:2-oxoglutarate aminotransferase, EC 2.6.1.57
   L-Arogenate + Oxaloacetate ⇌ L-aspartate + Prephenate  (cytosol)
   Genes: 1230480.3.2115_21.peg or 1230480.3.240_16.peg or 1230480.3.314_20.peg or 1230480.3.4453_21.peg or 1230480.3.914_21.peg

21. prephenate dehydratase, EC 4.2.1.51
   H+ + Prephenate → CO2 + H2O + keto-phenylpyruvate  (cytosol)
   Genes: 1230480.3.4567_10_13.peg

22. L-quinate:NADP+ 3-oxidoreductase
   NADP+ + Quinate ⇌ 3-Dehydroquinate + H+ + NADPH  (cytosol)
   Genes: WP_000383471.1

23. Quinate:NAD+ 5-oxidoreductase
   NAD+ + Quinate ⇌ 3-Dehydroquinate + H+ + NADH  (cytosol)
   Genes: WP_000383471.1

24. Melilotate 3-monooxygenase, EC 1.14.13.4
   H+ + Melilotate + NADH + O2 → 3-(2,3-Dihydroxyphenyl)propanoate + H2O + NAD+  (cytosol)
   Genes: C381_RS18885

25. L-Phenylalanine Carboxy-Lyase, EC 4.1.1.28, 4.1.1.53
   H+ + L-phenylalanine → CO2 + 2-phenylethanamine  (cytosol)
   Genes: WP_001005578.1 or C381_RS10445

26. Phenylpropanoate Dioxygenase, EC 1.14.12.19
   H+ + NADH + O2 + Phenylpropanoate → cis-3-(3-carboxyethyl)-3,5-cyclohexadiene-1,2-diol + NAD+  (cytosol)
   Genes: C381_RS17845 or C381_RS17840 or (C381_RS17835 and C381_RS17825)

27. 2,3-dihydroxyphenylpropionate dehydrogenase, EC 1.3.1.87
   cis-3-(3-carboxyethyl)-3,5-cyclohexadiene-1,2-diol + NAD+ → 3-(2,3-Dihydroxyphenyl)propanoate + H+ + NADH  (cytosol)
   Genes: C381_RS17830

28. L-Phenylalanine ammonia-lyase
   L-phenylalanine ⇌ trans-Cinnamate + Ammonium  (cytosol)
   Genes: WP_001316209.1 or C381_RS24815

29. Cinnamate dioxygenase, EC 1.14.12.19, 1.14.12.-
   trans-Cinnamate + H+ + NADH + O2 → cis-3-(3-carboxyethenyl)-3,5-cyclohexadiene-1,2-diol + NAD+  (cytosol)
   Genes: C381_RS17845 or C381_RS17840

30. 2,3-dihydroxycinnamate dehydrogenase, EC 1.3.1.87
   cis-3-(3-carboxyethenyl)-3,5-cyclohexadiene-1,2-diol + NAD+ → 2,3-dihydroxicinnamic acid + H+ + NADH  (cytosol)
   Genes: C381_RS17830

31. Phenylacetaldehyde:NAD+ Oxidoreductase Phenylalanine Metabolism Styrene Degradation, EC 1.2.1.5
   H2O + NAD+ + phenylacetaldehyde → 2 H+ + NADH + phenylacetate  (cytosol)
   Genes: C381_RS10970

32. Phenylacetate Coenzyme A Ligase, EC 6.2.1.30
   ATP + CoA + phenylacetate → AMP + phenylacetyl-CoA(4-) + Diphosphate  (cytosol)
   Genes: C381_RS10905

33. predicted multicomponent oxygenase/reductase subunit for phenylacetic acid degradation, EC 1.14.13.149
   H2O + O2 + phenylacetyl-CoA(4-) → cis-dihydrodiol derivative of phenylacetyl-CoA  (cytosol)

34. Beta-ketoadipyl-CoA thiolase, EC 2.3.1.16
   CoA + cis-dihydrodiol derivative of phenylacetyl-CoA + H2O → Acetyl-CoA + 3-hydroxyadipyl-CoA  (cytosol)

Genes: C381_RS18885, 1230480.3.3855_10.peg, 1230480.3.4567_10_13.peg, 1230480.3.4568_10_23.peg, 1230480.3.1364.peg, C381_RS17845, C381_RS17840, C381_RS09135, C381_RS06035, C381_RS23055, C381_RS17830, C381_RS18890, WP_000439839.1, C381_RS17125, C381_RS09070, C381_RS18895, WP_001013499.1, C381_RS18910, WP_001309772.1, C381_RS12395, 1230480.3.2115_21.peg, 1230480.3.240_16.peg, 1230480.3.314_20.peg, 1230480.3.4453_21.peg, 1230480.3.914_21.peg, C381_RS18900, WP_000160745.1, C381_RS10905, WP_001005578.1, C381_RS10445, C381_RS17835, C381_RS17825, 1230480.3.4433_6.peg, WP_001316209.1, C381_RS24815, WP_000383471.1, C381_RS20665, C381_RS09065, WP_000451231.1, 1230480.3.3391_1.peg, C381_RS10970